1262997.0 (lanl/friendlyNets): genome-scale metabolic model of Firmicutes bacterium CAG:582
File 1262997.0.xml in the GitHub repository lanl/friendlyNets.

The model has 478 reactions, 496 metabolites and 164 genes. Metabolites by compartment: cytosol 428, extracellular space 68.
The model file names no subsystems; reactions are grouped by the subsystem or pathway that their identifiers have in BiGG, VMH, KEGG or MetaCyc, so a group may be only a fragment of its pathway.

Subsystems (reactions, genes):
- Reactions with no subsystem: 106, 113
- Transport: 73, 7
- Exchange and demand reactions: 71, 0
- Pyrimidine metabolism: 34, 10
- Purine metabolism: 24, 10
- Porphyrin and chlorophyll metabolism: 14, 1
- Nicotinate and nicotinamide metabolism: 10, 4
- Glycerophospholipid metabolism: 9, 2
- Amino sugar and nucleotide sugar metabolism: 9, 2
- Ubiquinone and other terpenoid-quinone biosynthesis: 9, 0
- Glycolysis / Gluconeogenesis: 7, 4
- Terpenoid backbone biosynthesis: 7, 0
- Pentose phosphate pathway: 6, 3
- Peptidoglycan biosynthesis: 5, 3
- Glycine, serine and threonine metabolism: 5, 1
- Alanine, aspartate and glutamate metabolism: 5, 0
- Cysteine and methionine metabolism: 5, 0
- Pyruvate metabolism: 4, 3
- Sulfur metabolism: 3, 1
- One carbon pool by folate: 3, 1
- Nitrogen metabolism: 3, 0
- Lysine biosynthesis: 3, 0
- superpathway of chorismate metabolism: 3, 0
- Citrate cycle (TCA cycle): 3, 0
- ubiquinol-8 biosynthesis (eukaryotic): 3, 0
- glycine biosynthesis II: 3, 0
- mevalonate pathway III (archaea): 3, 0
- Starch and sucrose metabolism: 2, 1
- Streptomycin biosynthesis: 2, 2
- Taurine and hypotaurine metabolism: 2, 1
- Propanoate metabolism: 2, 1
- Glutathione metabolism: 2, 1
- Methane metabolism: 2, 0
- D-Alanine metabolism: 2, 0
- Biotin metabolism: 2, 0
- Synthesis and degradation of ketone bodies: 2, 0
- biotin biosynthesis I: 2, 0
- Pentose and glucuronate interconversions: 1, 1
- (aminomethyl)phosphonate degradation: 1, 1
- Histidine metabolism: 1, 1
- Aminoacyl-tRNA biosynthesis: 1, 1
- Vitamin B6 metabolism: 1, 1
- Carbon fixation in photosynthetic organisms: 1, 1
- Galactose metabolism: 1, 1
- enterobacterial common antigen biosynthesis: 1, 1
- Folate biosynthesis: 1, 1
- Arginine and proline metabolism: 1, 0
- Lysine degradation: 1, 0
- Valine, leucine and isoleucine biosynthesis: 1, 0
- Tryptophan metabolism: 1, 0
- L-lysine degradation VII: 1, 0
- Fatty Acid Degradation: 1, 0
- poly(ribitol phosphate) wall teichoic acid biosynthesis I (B. subtilis): 1, 0
- glucose and glucose-1-phosphate degradation: 1, 0
- rubber biosynthesis: 1, 0
- Pantothenate and CoA biosynthesis: 1, 0
- 2-oxobutanoate degradation I: 1, 0
- Riboflavin metabolism: 1, 0
- Thiamine metabolism: 1, 0
- Carbon fixation pathways in prokaryotes: 1, 0
- superpathway of cytosolic glycolysis (plants), pyruvate dehydrogenase and TCA cycle: 1, 0
- D-Glutamine and D-glutamate metabolism: 1, 0
- pyridoxal 5'-phosphate biosynthesis II: 1, 0
- L-cysteine degradation II: 1, 0
- ATP biosynthesis: 1, 0

Biomass reaction biomass: 0.00719528 S-Adenosyl-L-methionine + 0.00719528 Siroheme + 0.00719528 Calomide + 0.00719528 Mn2+ + 0.00719528 FAD + 0.0544956 L-Tryptophan + 0.0251172 Phosphatidylglycerol dioctadecanoyl + 0.00719528 Sulfate + 0.00309563 Stearoyllipoteichoic acid (n=24), linked, glucose substituted + 0.0251172 phosphatidylethanolamine dioctadecanoyl + 0.00719528 Fe2+ + 0.00719528 BIOT + 0.193398 L-Arginine + 0.00719528 Heme + 0.00719528 Putrescine + 0.0251172 Stearoylcardiolipin (B. subtilis) + 0.00719528 ACP + 0.00719528 Spermidine + 0.00719528 TPP + 0.00309563 tcam + 0.00719528 FMN + 0.00719528 Ca2+ + 0.00719528 K+ + 0.00719528 Zn2+ + 0.00719528 Menaquinone 8 + 0.307716 L-Valine + 0.00309563 Stearoyllipoteichoic acid (n=24), linked, D-alanine substituted + 0.00719528 Cl- + 0.00719528 Riboflavin + 0.270429 L-Isoleucine + 0.00719528 5-Methyltetrahydrofolate + 0.323695 L-Lysine + 0.00719528 10-Formyltetrahydrofolate + 0.00719528 Co2+ + 0.00719528 2-Demethylmenaquinone 8 + 0.0116907 dGTP + 0.409331 Glycine + 0.176189 L-Phenylalanine + RNA transcription + Protein biosynthesis + 0.161028 L-Proline + 0.00719528 Tetrahydrofolate + 0.0151845 TTP + 0.0424026 GTP + 0.00309563 glycerol teichoic acid (n=45), linked, unsubstituted + 0.11104 L-Tyrosine + 0.186842 L-Threonine + 0.00309563 Stearoyllipoteichoic acid (n=24), linked, unsubstituted + 0.267561 L-Alanine + 0.0261242 CTP + 0.261005 L-Glutamine + 41.2914 ATP + 0.00719528 NADP + 0.056954 L-Cysteine + 0.34746 L-Leucine + 0.00719528 UDP-N-acetylglucosamine + 0.00719528 CoA + 0.00309563 Stearoyllipoteichoic acid (n=24), linked, N-acetyl-D-glucosamine + 0.148326 L-Aspartate + 0.00309563 glycerol teichoic acid (n=45), linked, D-ala substituted + 0.00719528 Mg + 0.00309563 Bactoprenyl diphosphate + 0.00719528 NAD + DNA replication + 0.261005 L-Glutamate + 0.00309563 Peptidoglycan polymer (n subunits) + 0.0151845 dATP + 0.216753 L-Serine + 0.00719528 GSH + 0.148326 L-Asparagine + 41.257 H+ + 0.0819482 L-Histidine + 0.113498 L-Methionine + 0.0116907 dCTP + 0.0282247 UTP + 0.00719528 fe3 + 0.00309563 glycerol teichoic acid (n=45), linked, glucose substituted + 0.00719528 Ubiquinone-8 + 0.00719528 Cu2+ + 0.00719528 Pyridoxal phosphate => 0.00719528 Cobinamide + 0.00719528 apo-ACP + 0.00719528 Dimethylbenzimidazole + Biomass + 41.2498 Phosphate + 41.257 ADP + 0.0123825 Peptidoglycan polymer (n-1 subunits) + 45.354 H2O + 0.184897 PPi